Path2Models BMID000000140725: Folate biosynthesis
Organism: Rickettsia typhi (strain ATCC VR-144 / Wilmington)
11 reactions and 5 genes.
The model assigns no subsystems; reactions are grouped by the KEGG pathway of their KEGG reaction, so a group may be only a fragment of its pathway. Arrows are two-way because the pipeline did not curate directions.

1. 7,8-dihydropteroate:L-glutamate ligase (ADP-forming), EC 6.3.2.12, 6.3.2.17
   H(+) + dihydrofolate(2-) + ADP + phosphate <-> ATP + L-glutamate + 7,8-dihydropteroate  (intracellular)
   Genes: RT0524
   KEGG R02237

2. Tetrahydrofolyl-[Glu](n):L-glutamate gamma-ligase (ADP-forming), EC 6.3.2.17
   Tetrahydrofolyl-[Glu](n) + ATP + L-glutamate <-> Tetrahydrofolyl-[Glu](n) + ADP + phosphate  (intracellular)
   Genes: RT0524
   KEGG R04241

3. Tetrahydrofolate:L-glutamate gamma-ligase (ADP-forming), EC 6.3.2.17
   ATP + (6S)-5,6,7,8-tetrahydrofolate + L-glutamate <-> a tetrahydrofolate-glutamate + ADP + phosphate  (intracellular)
   Genes: RT0524
   KEGG R00942

4. GTP 8,9-hydrolase, EC 3.5.4.16
   H(+) + H2O + GTP <-> Formamidopyrimidine nucleoside triphosphate  (intracellular)
   Genes: RT0371
   KEGG R00428

5. formamidopyrimidine nucleoside triphosphate amidohydrolase, EC 3.5.4.16
   H2O + Formamidopyrimidine nucleoside triphosphate <-> 2 H(+) + formate + triaminopyrimidine triphosphate  (intracellular)
   Genes: RT0371
   KEGG R05046

6. 2,5-Diaminopyrimidine nucleoside triphosphate mutase, EC 3.5.4.16
   H(+) + triaminopyrimidine triphosphate <-> 2,5-Diamino-6-(5'-triphosphoryl-3',4'-trihydroxy-2'-oxopentyl)- amino-4-oxopyrimidine  (intracellular)
   Genes: RT0371
   KEGG R05048

7. 2-Amino-4-hydroxy-6-(erythro-1,2,3-trihydroxypropyl) dihydropteridine triphosphate hydrolase, EC 3.5.4.16
   H(+) + H2O + 7,8-dihydroneopterin 3'-triphosphate(4-) <-> 2,5-Diamino-6-(5'-triphosphoryl-3',4'-trihydroxy-2'-oxopentyl)- amino-4-oxopyrimidine  (intracellular)
   Genes: RT0371
   KEGG R04639

8. 7-carboxy-7-carbaguanine:ammonia ligase (ADP-forming), EC 6.3.4.20
   H(+) + H2O + 7-cyano-7-deazaguanine + ADP + phosphate <-> NH4(+) + ATP + 7-carboxy-7-deazaguanine  (intracellular)
   Genes: RT0689
   KEGG R09978

9. 7-aminomethyl-7-carbaguanine:NADP+ oxidoreductase, EC 1.7.1.13
   3 H(+) + 7-cyano-7-deazaguanine + 2 NADPH <-> 7-ammoniomethyl-7-deazaguanine + 2 NADP(+)  (intracellular)
   Genes: RT0060
   KEGG R07605

10. 2-amino-4-hydroxy-6-(erythro-1,2,3-trihydroxypropyl) dihydropteridine triphosphate lyase, EC 4.2.3.12
   H(+) + triphosphate(4-) + 6-pyruvoyl-5,6,7,8-tetrahydropterin <-> H(+) + 7,8-dihydroneopterin 3'-triphosphate(4-)  (intracellular)
   Genes: RT0169
   KEGG R04286

11. 7,8-dihydroneopterin 3'-triphosphate acetaldehyde-lyase (6-carboxy-5,6,7,8-tetrahydropterin and triphosphate-forming), EC 4.1.2.50
   H(+) + H2O + 7,8-dihydroneopterin 3'-triphosphate(4-) <-> 2 H(+) + 6-carboxy-5,6,7,8-tetrahydropterin + triphosphate(4-) + acetaldehyde  (intracellular)
   Genes: RT0169
   KEGG R09959